One subsystem of 28189.7 (emmamglass/PATHGENN), a genome-scale metabolic model of Capnocytophaga cynodegmi: 23 reactions and 25 genes.
The model file names no subsystems; reactions are grouped by the subsystem or pathway that their identifiers have in BiGG, VMH, KEGG or MetaCyc, so a group may be only a fragment of its pathway.
Gene identifiers with a prefix, such as myl:C3E77_01360, appear to be sequence matches in KEGG and can belong to other species.

1. ATP:alpha-D-glucose 6-phosphotransferase, EC 2.7.1.1, 2.7.1.2
   ALPHA-D-GLUCOSE + ATP <=> 6-O-phosphonato-alpha-D-glucopyranose + ADP + H+  (cytosol)
   Genes: myl:C3E77_01360

2. RXN-6182, EC 5.3.1.9
   6-O-phosphonato-alpha-D-glucopyranose <=> 6-O-phosphonato-beta-D-fructofuranose  (cytosol)
   Genes: ccyn:CGC48_04495

3. D-fructose 1,6-diphosphatase, EC 3.1.3.11
   1,6-di-O-phosphonato-beta-D-fructofuranose + H2O <=> Phosphate + 6-O-phosphonato-beta-D-fructofuranose  (cytosol)
   Genes: ccyn:CGC48_05675

4. 6-phosphofructokinase, EC 2.7.1.11
   ATP + 6-O-phosphonato-beta-D-fructofuranose <=> ADP + H+ + 1,6-di-O-phosphonato-beta-D-fructofuranose  (cytosol)
   Genes: ccyn:CGC48_10610

5. 1,6-Diphosphofructose aldolase, EC 4.1.2.13
   1,6-di-O-phosphonato-beta-D-fructofuranose <=> Glycerone-phosphate + Glyceraldehyde3-phosphate  (cytosol)
   Genes: ccyn:CGC48_00435

6. Triosephosphate Isomerase, EC 5.3.1.1
   Glyceraldehyde3-phosphate <=> Glycerone-phosphate  (cytosol)
   Genes: ccm:Ccan_20660 or peo:AS203_08950

7. 3-phosphoglyceraldehyde dehydrogenase, EC 1.2.1.12, 1.2.1.59
   NAD + Phosphate + Glyceraldehyde3-phosphate <=> 1,3-Bisphospho-D-glycerate + NADH + H+  (cytosol)
   Genes: ccm:Ccan_10210

8. 3-PGK, EC 2.7.2.3
   ATP + 3-Phosphoglycerate <=> ADP + 1,3-Bisphospho-D-glycerate  (cytosol)
   Genes: ccyn:CGC48_05745

9. ATP:oxaloacetate carboxy-lyase (transphosphorylating), EC 4.1.1.49
   Oxaloacetate + ATP <=> Phosphoenolpyruvate + ADP + CO2  (cytosol)
   Genes: ccyn:CGC48_09870

10. Gtp:Oxaloacetate Carboxy-Lyase (Adding Gtp;Phosphoenolpyruvate-Forming), EC 4.1.1.32
   Oxaloacetate + GTP <=> CO2 + GDP + Phosphoenolpyruvate  (cytosol)
   Genes: tbz:BK011_03200

11. 14-3-2-protein, EC 4.2.1.11
   2-Phospho-D-glycerate <=> H2O + Phosphoenolpyruvate  (cytosol)
   Genes: ccyn:CGC48_03180

12. ATP:pyruvate 2-O-phosphotransferase, EC 2.7.1.40
   ADP + Phosphoenolpyruvate + H+ <=> ATP + Pyruvate  (cytosol)
   Genes: ccyn:CGC48_05380

13. pyruvate dehydrogenase E1 component alpha subunit, EC 1.2.4.1, 2.2.1.6, 4.1.1.1
   Pyruvate + TPP + H+ => CO2 + 2-Hydroxyethyl-ThPP  (cytosol)
   Genes: ccyn:CGC48_07960 or ccyn:CGC48_10845 or ccyn:CGC48_07965 or ccyn:CGC48_02555 or rub:GBA63_11955

14. 2-(alpha-Hydroxyethyl)thiamine diphosphate:lipoamide, EC 1.2.4.1
   Lipoamide + 2-Hydroxyethyl-ThPP <=> TPP + S-Acetyldihydrolipoamide  (cytosol)
   Genes: ccyn:CGC48_10845 or ccyn:CGC48_02555

15. DIHYDLIPACETRANS-RXN, EC 2.3.1.12
   Acetyl-CoA + Dihydrolipoamide <=> CoA + S-Acetyldihydrolipoamide  (cytosol)
   Genes: ccyn:CGC48_10850

16. Aldose 1-epimerase, EC 5.1.3.3
   D-Glucose <=> beta-D-Glucose  (cytosol)
   Genes: ccyn:CGC48_10565

17. Glucokinase, EC 2.7.1.1, 2.7.1.2
   beta-D-Glucose + ATP <=> beta-D-Glucose 6-phosphate + ADP + H+  (cytosol)
   Genes: myl:C3E77_01360

18. Glucose-6-Phosphate Isomerase, EC 5.1.3.15, 5.3.1.9
   D-glucose-6-phosphate <=> beta-D-Glucose 6-phosphate  (cytosol)
   Genes: ccyn:CGC48_04495

19. Glucose-6-Phosphate Isomerase, EC 5.3.1.9
   beta-D-Glucose 6-phosphate <=> D-fructose-6-phosphate  (cytosol)
   Genes: ccyn:CGC48_04495

20. Phosphoglucomutase, EC 5.4.2.2, 5.4.2.5
   Glucose-1-phosphate <=> D-glucose-6-phosphate  (cytosol)
   Genes: ccyn:CGC48_02860 or salx:SALLE_v1c03860

21. Itp:Oxaloacetate Carboxy-Lyase (Adding Itp; Phosphoenolpyruvate-Forming), EC 4.1.1.32
   Oxaloacetate + ITP => IDP + CO2 + Phosphoenolpyruvate  (cytosol)
   Genes: tbz:BK011_03200

22. Enzyme N6-(Dihydrolipoyl)Lysine:Nad+ Oxidoreductase; Dihydrolipoyl Dehydrogenase, EC 1.8.1.4
   Dihydrolipoamide-E + NAD <=> Enzyme N6-(lipoyl)lysine + NADH + H+  (cytosol)
   Genes: ccyn:CGC48_01310 or ccyn:CGC48_00480

23. 2-Phospho-D-glycerate 2,3-phosphomutase, EC 5.4.2.1, 5.4.2.11, 5.4.2.12
   3-Phosphoglycerate <=> 2-Phospho-D-glycerate  (cytosol)
   Genes: ccyn:CGC48_10725

Genes: myl:C3E77_01360, ccyn:CGC48_09870, ccm:Ccan_20660, peo:AS203_08950, ccm:Ccan_10210, ccyn:CGC48_10565, ccyn:CGC48_02860, salx:SALLE_v1c03860, ccyn:CGC48_04495, tbz:BK011_03200, ccyn:CGC48_05745, ccyn:CGC48_05675, ccyn:CGC48_01310, ccyn:CGC48_00480, ccyn:CGC48_03180, ccyn:CGC48_07960, ccyn:CGC48_10845, ccyn:CGC48_07965, ccyn:CGC48_02555, rub:GBA63_11955, ccyn:CGC48_10725, ccyn:CGC48_05380, ccyn:CGC48_10610, ccyn:CGC48_00435, ccyn:CGC48_10850

Subsystem: Glycolysis / Gluconeogenesis